Pentose phosphate pathway in Yersinia pestis bv. Medievalis (strain Harbin 35)
Subsystem of Path2Models BMID000000142777, a genome-scale metabolic model of Yersinia pestis bv. Medievalis (strain Harbin 35). It holds 27 reactions and 31 genes.
The model assigns no subsystems; reactions are grouped by the KEGG pathway of their KEGG reaction, so a group may be only a fragment of its pathway. Arrows are two-way because the pipeline did not curate directions.

1. D-fructose-1,6-bisphosphate D-glyceraldehyde-3-phosphate-lyase (glycerone-phosphate-forming) (MNXR2184_i), EC 4.1.2.13
   D-fructofuranose 1,6-bisphosphate(4-) <-> D-glyceraldehyde 3-phosphate + glycerone phosphate  (intracellular)
   Genes: YPC_0882 or YPC_4465

2. 2-dehydro-3-deoxy-D-gluconate-6-phosphate D-glyceraldehyde-3-phosphate-lyase (MNXR1488_i), EC 4.1.2.-, 4.1.2.14
   pyruvate + D-glyceraldehyde 3-phosphate <-> 2-dehydro-3-deoxy-6-phosphonato-D-gluconate(3-)  (intracellular)
   Genes: YPC_2247

3. ATP:2-dehydro-3-deoxy-D-gluconate 6-phosphotransferase (MNXR1485_i), EC 2.7.1.45
   H(+) + 2-dehydro-3-deoxy-6-phosphonato-D-gluconate(3-) + ADP <-> ATP + 2-dehydro-3-deoxy-D-gluconate  (intracellular)
   Genes: YPC_4499

4. 6-Phospho-D-gluconate hydro-lyase(2-dehydro-3-deoxy-6-phospho-D-gluconate-forming) (MNXR1874_i), EC 4.2.1.12
   H2O + 2-dehydro-3-deoxy-6-phosphonato-D-gluconate(3-) <-> 6-phosphonatooxy-D-gluconate  (intracellular)
   Genes: YPC_1586

5. 6-phospho-D-gluconate:NADP+ 2-oxidoreductase (decarboxylating) (MNXR2793_i), EC 1.1.1.-, 1.1.1.44
   CO(2) + D-ribulose 5-phosphate(2-) + NADPH <-> 6-phosphonatooxy-D-gluconate + NADP(+)  (intracellular)
   Genes: YPC_2609

6. 6-Phospho-D-glucono-1,5-lactone lactonohydrolase (MNXR4190_i), EC 3.1.1.31
   H2O + 6-O-phosphono-D-glucono-1,5-lactone <-> H(+) + 6-phosphonatooxy-D-gluconate  (intracellular)
   Genes: YPC_1205

7. ATP:D-Gluconate 6-phosphotransferase (MNXR2794_i), EC 2.7.1.12
   H(+) + 6-phosphonatooxy-D-gluconate + ADP <-> ATP + D-gluconate  (intracellular)
   Genes: YPC_1575 or YPC_4455

8. D-gluconate:NADP+ 2-oxidoreductase (MNXR6884_i), EC 1.1.1.215
   H(+) + 2-dehydro-D-gluconate + NADPH <-> D-gluconate + NADP(+)  (intracellular)
   Genes: YPC_4599

9. D-Gluconate:(acceptor) 2-oxidoreductase (MNXR59281_i), EC 1.1.99.3
   H(+) + D-gluconate + FAD <-> H(+) + FADH2 + 2-dehydro-D-gluconate  (intracellular)
   Genes: YPC_4599

10. D-glucose-6-phosphate:NADP+ 1-oxidoreductase (MNXR2456_i), EC 1.1.1.49
   H(+) + 6-O-phosphono-D-glucono-1,5-lactone + NADPH <-> NADP(+) + beta-D-glucose 6-phosphate(2-)  (intracellular)
   Genes: YPC_2248

11. alpha-D-Glucose 6-phosphate ketol-isomerase (MNXR6501_i), EC 5.1.3.15, 5.3.1.9
   alpha-D-glucose 6-phosphate(2-) <-> beta-D-glucose 6-phosphate(2-)  (intracellular)
   Genes: YPC_0033 or YPC_2158

12. 2-deoxy-D-ribose-5-phosphate acetaldehyde-lyase (D-glyceraldehyde-3-phosphate-forming) (MNXR1794_i), EC 4.1.2.4
   D-glyceraldehyde 3-phosphate + acetaldehyde <-> 2-deoxy-D-ribofuranose 5-phosphate(2-)  (intracellular)
   Genes: YPC_2863 or YPC_4155 or YPC_4393

13. R02750 (MNXR34453_i), EC 2.7.1.15
   H(+) + 2-deoxy-D-ribofuranose 5-phosphate(2-) + ADP <-> ATP + Deoxyribose  (intracellular)
   Genes: YPC_0008 or YPC_4395

14. 2-deoxy-D-ribose 1-phosphate 1,5-phosphomutase (MNXR4396_i), EC 5.4.2.7
   2-deoxy-alpha-D-ribose 1-phosphate(2-) <-> 2-deoxy-D-ribofuranose 5-phosphate(2-)  (intracellular)
   Genes: YPC_4152

15. Sedoheptulose-7-phosphate:D-glyceraldehyde-3-phosphate glycolaldehyde transferase (MNXR56324_i), EC 2.2.1.1
   sedoheptulose 7-phosphate(2-) + D-glyceraldehyde 3-phosphate <-> D-xylulose 5-phosphate(2-) + D-ribose 5-phosphate  (intracellular)
   Genes: YPC_0877

16. ATP:D-ribose-5-phosphate diphosphotransferase (MNXR55861_i), EC 2.7.6.1
   H(+) + AMP + 5-phosphoribosyl diphosphate <-> ATP + D-ribose 5-phosphate  (intracellular)
   Genes: YPC_2306

17. D-Ribose 1,5-phosphomutase (MNXR55844_i), EC 5.4.2.2, 5.4.2.7
   alpha-D-ribose 1-phosphate(2-) <-> D-ribose 5-phosphate  (intracellular)
   Genes: YPC_4152 or YPC_3172

18. ATP:D-ribose 5-phosphotransferase (MNXR57089_i), EC 2.7.1.15
   H(+) + ADP + D-ribose 5-phosphate <-> ATP + beta-D-ribose  (intracellular)
   Genes: YPC_0008 or YPC_4395

19. D-ribose-5-phosphate aldose-ketose-isomerase (MNXR55894_i), EC 5.3.1.20, 5.3.1.6
   D-ribulose 5-phosphate(2-) <-> D-ribose 5-phosphate  (intracellular)
   Genes: YPC_0888 or YPC_2902 or YPC_3671

20. D-Ribulose-5-phosphate 3-epimerase (MNXR4653_i), EC 5.1.3.1
   D-xylulose 5-phosphate(2-) <-> D-ribulose 5-phosphate(2-)  (intracellular)
   Genes: YPC_0091

21. D-Fructose 6-phosphate:D-glyceraldehyde-3-phosphate glycolaldehyde transferase (MNXR35646_i), EC 2.2.1.1
   D-xylulose 5-phosphate(2-) + D-erythrose 4-phosphate(2-) <-> D-glyceraldehyde 3-phosphate + beta-D-fructofuranose 6-phosphate(2-)  (intracellular)
   Genes: YPC_0877

22. sedoheptulose-7-phosphate:D-glyceraldehyde-3-phosphate glyceronetransferase (MNXR35645_i), EC 2.2.1.2
   D-erythrose 4-phosphate(2-) + beta-D-fructofuranose 6-phosphate(2-) <-> sedoheptulose 7-phosphate(2-) + D-glyceraldehyde 3-phosphate  (intracellular)
   Genes: YPC_4124

23. ATP:D-fructose-6-phosphate 1-phosphotransferase (MNXR39694_i), EC 2.7.1.11
   H(+) + D-fructofuranose 1,6-bisphosphate(4-) + ADP <-> ATP + beta-D-fructofuranose 6-phosphate(2-)  (intracellular)
   Genes: YPC_0240 or YPC_0251 or YPC_0587

24. D-Fructose-1,6-bisphosphate 1-phosphohydrolase (MNXR39683_i), EC 3.1.3.11
   H2O + D-fructofuranose 1,6-bisphosphate(4-) <-> beta-D-fructofuranose 6-phosphate(2-) + phosphate  (intracellular)
   Genes: YPC_0251 or YPC_0587 or YPC_0240

25. alpha-D-Glucose 6-phosphate ketol-isomerase (MNXR35757_i), EC 5.3.1.9
   beta-D-fructofuranose 6-phosphate(2-) <-> alpha-D-glucose 6-phosphate(2-)  (intracellular)
   Genes: YPC_0033

26. ADP:D-fructose-6-phosphate 1-phosphotransferase (MNXR39702_i), EC 2.7.1.146
   H(+) + AMP + D-fructofuranose 1,6-bisphosphate(4-) <-> ADP + beta-D-fructofuranose 6-phosphate(2-)  (intracellular)
   Genes: YPC_0240 or YPC_0251 or YPC_0587

27. ATP:ribose-1,5-bisphosphate phosphotransferase (MNXR55872_i), EC 2.7.4.23
   5-phosphoribosyl diphosphate + ADP <-> ATP + alpha-D-ribose 1,5-bisphosphate  (intracellular)
   Genes: YPC_3803

Genes: YPC_0882, YPC_4465, YPC_0240, YPC_0251, YPC_0587, YPC_0033, YPC_2158, YPC_3803, YPC_2247, YPC_0008, YPC_4395, YPC_4152, YPC_2863, YPC_4155, YPC_4393, YPC_2306, YPC_3172, YPC_0877, YPC_0888, YPC_2902, YPC_3671, YPC_0091, YPC_2609, YPC_1205, YPC_2248, YPC_4499, YPC_1586, YPC_1575, YPC_4455, YPC_4124, YPC_4599